# Metabolic pathways - Segatella oris (part 5 of 5)
KEGG pathway poc01100
Organism: Segatella oris (Prokaryotes > Bacteria > Bacteroidota > Segatella)
Derived from the reference map by orthology, which does not show that the pathway is active here.

Further reactions
Pyridoxamine phosphate <=> Pyridoxamine. ATP + Pyridoxamine <=> ADP + Pyridoxamine phosphate (R02493, EC 2.7.1.35). Catalysed by pyridoxine kinase: pdxK.
O-Phospho-L-serine <=> L-Cysteine. O-Phospho-L-serine + Hydrogen sulfide <=> L-Cysteine + Orthophosphate (R07274, EC 2.5.1.47). Catalysed by cysteine synthase: cysK1.
Thymidine <=> dTMP. ATP + Thymidine <=> ADP + dTMP (R01567, EC 2.7.1.21). Catalysed by thymidine kinase: tdk (NCTC13071_02265).
dTTP <=> dTMP. dTTP + H2O <=> dTMP + Diphosphate (R11323, EC 3.6.1.-). Catalysed by nucleoside triphosphate pyrophosphatase: maf.
Thymidine <=> dTMP. dTMP + H2O <=> Thymidine + Orthophosphate (R01569, EC 3.1.3.5). Catalysed by 5'-nucleotidase: yfkN_3; 5'/3'-nucleotidase: surE.
Biotin <=> Biotinyl-5'-AMP. ATP + Biotin <=> Diphosphate + Biotinyl-5'-AMP (R01074, EC 6.3.4.15). Catalysed by BirA family transcriptional regulator, biotin operon repressor / biotin---[acetyl-CoA-carboxylase] ligase: birA (NCTC13071_02275).
Biotinyl-5'-AMP <=> Holo-[carboxylase]. Biotinyl-5'-AMP + Apo-[carboxylase] <=> AMP + Holo-[carboxylase] (R05145, EC 6.3.4.15). Catalysed by BirA family transcriptional regulator, biotin operon repressor / biotin---[acetyl-CoA-carboxylase] ligase: birA.
Starch <=> alpha-D-Glucose. Starch + H2O <=> D-Glucose + Starch (R01790, EC 3.2.1.3). Catalysed by glucan 1,4-alpha-glucosidase: NCTC13071_00460, NCTC13071_00991.
Starch <=> Dextrin. Starch <=> Dextrin + Maltose (R02112, EC 3.2.1.1). Catalysed by alpha-amylase: amyP (NCTC13071_00310); alpha-amylase: NCTC13071_01933.
Maltodextrin <=> Maltose. Maltodextrin + H2O <=> Maltose (R11262, EC 3.2.1.1). Catalysed by alpha-amylase: amyP; alpha-amylase: NCTC13071_01933.
Maltose <=> D-Glucose. Amylose + n D-Glucose <=> n Maltose (R05196, EC 2.4.1.25). Catalysed by 4-alpha-glucanotransferase: malQ.
Tetrahydrobiopterin <=> 7,8-Dihydrobiopterin. Tetrahydrobiopterin + NADP+ <=> 7,8-Dihydrobiopterin + NADPH + H+ (R11765, EC 1.5.1.3). Catalysed by dihydrofolate reductase: dfrA.
Naringenin 7-O-beta-D-glucoside <=> Naringin. Naringin + H2O <=> Naringenin 7-O-beta-D-glucoside + beta-L-Rhamnose (R13064, EC 3.2.1.40). Catalysed by alpha-L-rhamnosidase: NCTC13071_02364.
Naringenin <=> Naringenin 7-O-beta-D-glucoside. Naringenin 7-O-beta-D-glucoside + H2O <=> Naringenin + beta-D-Glucose (R13081, EC 3.2.1.21). Catalysed by beta-glucosidase: bglX, bglB_1, bglB_2, bglB_3, bglB_4, bglB_5, bglB_6.
N-Acetylneuraminate <=> N-Acetyl-D-mannosamine. N-Acetylneuraminate <=> N-Acetyl-D-mannosamine + Pyruvate (R01811, EC 4.1.3.3). Catalysed by N-acetylneuraminate lyase: nanA (NCTC13071_00096).
(S)-4-Hydroxymandelonitrile <=> Dhurrin. Dhurrin + H2O <=> (S)-4-Hydroxymandelonitrile + beta-D-Glucose (R10035, EC 3.2.1.21). Catalysed by beta-glucosidase: bglX, bglB_1, bglB_2, bglB_3, bglB_4, bglB_5, bglB_6.
3-Dehydrosphinganine <=> Oxidized ceramide. 3-Dehydrosphinganine + Acyl-CoA <=> Oxidized ceramide + CoA (R13552, EC 2.3.1.-). Catalysed by bacterial ceramide synthase: NCTC13071_00452.
Galactosylceramide <=> GM4. Galactosylceramide + N-Acetylneuraminate <=> GM4 + H2O (R04018, EC 3.2.1.18). Catalysed by sialidase-1: NCTC13071_00179.
Reduced FMN <=> FMN. Reduced FMN + NADP+ <=> FMN + NADPH + H+ (R05706, EC 1.5.1.39). Catalysed by FMN reductase [NAD(P)H]: nfrA2.
(GalNAc)2 (GlcA)1 (S)2 <=> DWA-2. G12336 + H2O <=> DWA-2 + N-Acetylgalactosamine 4-sulfate (R07825, EC 3.2.1.35). Catalysed by hyaluronoglucosaminidase: NCTC13071_00507.
Propanoate <=> Propanoyl-CoA. ATP + Propanoate + CoA <=> AMP + Diphosphate + Propanoyl-CoA (R00925, EC 6.2.1.1). Catalysed by acetyl-CoA synthetase: acs.
Propanoate <=> Propanoyl phosphate. ATP + Propanoate <=> ADP + Propanoyl phosphate (R01353, EC 2.7.2.1). Catalysed by acetate kinase: ackA.
D-Tagatose 6-phosphate <=> D-Tagatose 1,6-bisphosphate. D-Tagatose 6-phosphate + ATP <=> D-Tagatose 1,6-bisphosphate + ADP (R03236, EC 2.7.1.11). Catalysed by 6-phosphofructokinase 1: pfkA_1.
D-Tagatose 6-phosphate <=> D-Tagatose 1,6-bisphosphate. CTP + D-Tagatose 6-phosphate <=> CDP + D-Tagatose 1,6-bisphosphate (R03237, EC 2.7.1.11). Catalysed by 6-phosphofructokinase 1: pfkA_1.
D-Tagatose 6-phosphate <=> D-Tagatose 1,6-bisphosphate. UTP + D-Tagatose 6-phosphate <=> UDP + D-Tagatose 1,6-bisphosphate (R03238, EC 2.7.1.11). Catalysed by 6-phosphofructokinase 1: pfkA_1.
D-Tagatose 6-phosphate <=> D-Tagatose 1,6-bisphosphate. ITP + D-Tagatose 6-phosphate <=> IDP + D-Tagatose 1,6-bisphosphate (R03239, EC 2.7.1.11). Catalysed by 6-phosphofructokinase 1: pfkA_1.
N-Carbamoylputrescine <=> Putrescine. N-Carbamoylputrescine + H2O <=> Putrescine + CO2 + Ammonia (R01152, EC 3.5.1.53). Catalysed by N-carbamoylputrescine amidase: NCTC13071_02738.
Putrescine <=> N-Acetylputrescine. Acetyl-CoA + Putrescine <=> CoA + N-Acetylputrescine (R01154, EC 2.3.1.57). Catalysed by diamine N-acetyltransferase: speG (NCTC13071_01299).
Agmatine <=> N1-[(S)-3-amino-3-carboxypropyl]agmatine. N1-[(S)-3-amino-3-carboxypropyl]agmatine + NADP+ + H2O <=> Agmatine + L-Aspartate 4-semialdehyde + NADPH + H+ (R13291, EC 1.5.1.55). Catalysed by carboxyaminopropylagmatine dehydrogenase: NCTC13071_00912.
N1-[(S)-3-amino-3-carboxypropyl]agmatine <=> N1-(3-Aminopropyl)agmatine. N1-[(S)-3-amino-3-carboxypropyl]agmatine <=> N1-(3-Aminopropyl)agmatine + CO2 (R13284, EC 4.1.1.127). Catalysed by carboxyaminopropylagmatine decarboxylase: NCTC13071_01045.
3'-Phosphoadenylyl sulfate <=> Adenylyl sulfate. 3'-Phosphoadenylyl sulfate + H2O <=> Adenylyl sulfate + Orthophosphate (R00508, EC 3.1.3.7). Catalysed by bifunctional oligoribonuclease and PAP phosphatase NrnA: nrnA (NCTC13071_02077).
Galactitol <=> Galactitol 1-phosphate. Galactitol + Protein N(pi)-phospho-L-histidine <=> Galactitol 1-phosphate + Protein histidine (R05570, EC 2.7.1.200). Catalysed by galactitol PTS system EIIC component: gatC (NCTC13071_02251).
D-Galactose <=> D-Tagatose (R13545, EC 5.3.1.4). Catalysed by L-arabinose isomerase: araA.
UDP-L-arabinose <=> UDP-L-arabinofuranose (R09009, EC 5.4.99.9). Catalysed by UDP-galactopyranose mutase: glf.
Arabinan <=> L-Arabinose. Arabinan + H2O <=> Arabinan + L-Arabinose (R01762, EC 3.2.1.55). Catalysed by alpha-L-arabinofuranosidase: NCTC13071_00829, abfA (NCTC13071_01633).
Lactose <=> alpha-D-Glucose + D-Galactose. Lactose + H2O <=> alpha-D-Glucose + D-Galactose (R01678, EC 3.2.1.23). Catalysed by beta-galactosidase: lacZ_1 (NCTC13071_00467), lacZ_2 (NCTC13071_00828), ebgA (NCTC13071_02040).
Raffinose <=> Sucrose. Raffinose + H2O <=> D-Galactose + Sucrose (R01103, EC 3.2.1.22). Catalysed by alpha-galactosidase: agaA (NCTC13071_01506).
Melibiose <=> D-Glucose. Melibiose + H2O <=> D-Galactose + D-Glucose (R01101, EC 3.2.1.22). Catalysed by alpha-galactosidase: agaA.
D-Gal alpha 1->6D-Gal alpha 1->6D-Glucose <=> D-Galactose. D-Gal alpha 1->6D-Gal alpha 1->6D-Glucose + H2O <=> D-Galactose + Melibiose (R05549, EC 3.2.1.22). Catalysed by alpha-galactosidase: agaA.
Raffinose <=> Stachyose. Stachyose + H2O <=> Raffinose + D-Galactose (R03634, EC 3.2.1.22). Catalysed by alpha-galactosidase: agaA.
sn-Glycerol 3-phosphate <=> Glycerone phosphate. sn-Glycerol 3-phosphate + NAD+ <=> Glycerone phosphate + NADH + H+ (R00842, EC 1.1.1.94). Catalysed by glycerol-3-phosphate dehydrogenase (NAD(P)+): gpsA (NCTC13071_00338).
sn-Glycerol 3-phosphate <=> Glycerone phosphate. sn-Glycerol 3-phosphate + NADP+ <=> Glycerone phosphate + NADPH + H+ (R00844, EC 1.1.1.94). Catalysed by glycerol-3-phosphate dehydrogenase (NAD(P)+): gpsA.
sn-Glycerol 3-phosphate <=> Glycerone phosphate. sn-Glycerol 3-phosphate + FAD <=> Glycerone phosphate + FADH2 (R00848, EC 1.1.5.3). Catalysed by glycerol-3-phosphate dehydrogenase: glpA (NCTC13071_02540); glycerol-3-phosphate dehydrogenase subunit B: glpB (NCTC13071_02541); glycerol-3-phosphate dehydrogenase subunit C: glpC (NCTC13071_02542).
N-Acetyl-D-glucosamine 6-phosphate <=> N-Acetylmuramic acid 6-phosphate. (R)-Lactate + N-Acetyl-D-glucosamine 6-phosphate <=> N-Acetylmuramic acid 6-phosphate + H2O (R08555, EC 4.2.1.126). Catalysed by N-acetylmuramic acid 6-phosphate etherase: murQ (NCTC13071_02389).
Lactosylceramide <=> Globotriaosylceramide. H2O + Globotriaosylceramide <=> D-Galactose + Lactosylceramide (R05961, EC 3.2.1.22). Catalysed by alpha-galactosidase: agaA.
Globotriaosylceramide <=> Globoside. H2O + Globoside <=> N-Acetyl-D-galactosamine + Globotriaosylceramide (R05963, EC 3.2.1.52). Catalysed by hexosaminidase: exo_I_1, exo_I_2, exo_I_3.
GM3 <=> GM2. GM2 + H2O <=> GM3 + N-Acetyl-D-galactosamine (R06004, EC 3.2.1.52). Catalysed by hexosaminidase: exo_I_1, exo_I_2, exo_I_3.
5-Dehydro-4-deoxy-D-glucuronate <=> (4S)-4,6-Dihydroxy-2,5-dioxohexanoate (R04383, EC 5.3.1.17). Catalysed by 4-deoxy-L-threo-5-hexosulose-uronate ketol-isomerase: kduI (NCTC13071_02250).
Cardiolipin <=> Phosphatidylglycerol. 2 Phosphatidylglycerol <=> Cardiolipin + Glycerol (R07390, EC 2.7.8.-). Catalysed by cardiolipin synthase A/B: cls_1 (NCTC13071_01898), cls_2 (NCTC13071_02718).
D-Glucose 6-phosphate <=> D-Glucose. ATP + D-Glucose <=> ADP + D-Glucose 6-phosphate (R00299, EC 2.7.1.2). Catalysed by glucokinase: glkA.
D-Glucose 6-phosphate <=> D-Fructose 6-phosphate (R00771, EC 5.3.1.9). Catalysed by glucose-6-phosphate isomerase: pgi.
Lactosylceramide <=> Glucosylceramide. Lactosylceramide + H2O <=> Glucosylceramide + D-Galactose (R03355, EC 3.2.1.23). Catalysed by beta-galactosidase: lacZ_1, lacZ_2, ebgA.
Lactosylceramide sulfate <=> Gangliotriaosylceramide-II3 sulfate. Gangliotriaosylceramide-II3 sulfate + H2O <=> Lactosylceramide sulfate + N-Acetyl-D-galactosamine (R12963, EC 3.2.1.52). Catalysed by hexosaminidase: exo_I_1, exo_I_2, exo_I_3.
Cys-Gly <=> Glycine + L-Cysteine. Cys-Gly + H2O <=> L-Cysteine + Glycine (R00899, EC 3.4.13.-). Catalysed by dipeptidase D: pepD_1 (NCTC13071_00239), pepD_2 (NCTC13071_01404).
R-S-Cysteinylglycine <=> S-Substituted L-cysteine. R-S-Cysteinylglycine + H2O <=> S-Substituted L-cysteine + Glycine (R04951, EC 3.4.13.-). Catalysed by dipeptidase D: pepD_1, pepD_2.
Glutathione disulfide <=> Glutathione. Hydrogen peroxide + 2 Glutathione <=> Glutathione disulfide + 2 H2O (R00274, EC 1.11.1.9). Catalysed by glutathione peroxidase: bsaA_1 (NCTC13071_00275).
4-Hydroxy-2-oxoglutarate <=> Glyoxylate. 4-Hydroxy-2-oxoglutarate <=> Pyruvate + Glyoxylate (R00470, EC 4.1.3.42). Catalysed by 2-dehydro-3-deoxyphosphogluconate aldolase / (4S)-4-hydroxy-2-oxoglutarate aldolase: eda.
L-Asparagine <=> L-Aspartate. ATP + L-Aspartate + Ammonia <=> AMP + Diphosphate + L-Asparagine (R00483, EC 6.3.1.1). Catalysed by aspartate--ammonia ligase: asnA (NCTC13071_00319).
L-Asparagine <=> L-Aspartate. L-Asparagine + H2O <=> L-Aspartate + Ammonia (R00485, EC 3.5.1.1). Catalysed by L-asparaginase: ansB (NCTC13071_00707), ansA (NCTC13071_01794).
ITP <=> IMP. ITP + H2O <=> IMP + Diphosphate (R00720, EC 3.6.1.66). Catalysed by XTP/dITP diphosphohydrolase: NCTC13071_00775.
Dolichyl phosphate D-mannose <=> GDP-mannose + Dolichyl phosphate. GDP-mannose + Dolichyl phosphate <=> GDP + Dolichyl phosphate D-mannose (R01009, EC 2.4.1.83). Catalysed by dolichol-phosphate mannosyltransferase: arnC_1 (NCTC13071_00328).
O-Acetyl-L-homoserine <=> L-Homocysteine. O-Acetyl-L-homoserine + Hydrogen sulfide <=> L-Homocysteine + Acetate (R01287, EC 2.5.1.49). Catalysed by O-acetylhomoserine (thiol)-lyase: mdeA.
Acyl-[acyl-carrier protein] <=> trans-2,3-Dehydroacyl-[acyl-carrier protein]. Acyl-[acyl-carrier protein] + NADP+ <=> trans-2,3-Dehydroacyl-[acyl-carrier protein] + NADPH + H+ (R01404, EC 1.3.1.10). Catalysed by enoyl-[acyl-carrier protein] reductase I: fabI.
D-Xylose <=> D-Xylulose (R01432, EC 5.3.1.5). Catalysed by xylose isomerase: xylA.
Deoxycytidine <=> dCMP. dCMP + H2O <=> Deoxycytidine + Orthophosphate (R01664, EC 3.1.3.5). Catalysed by 5'-nucleotidase: yfkN_3; 5'/3'-nucleotidase: surE.
Deoxycytidine <=> dCMP. ATP + Deoxycytidine <=> ADP + dCMP (R01666, EC 2.7.1.74). Catalysed by deoxyadenosine/deoxycytidine kinase: dck_1, dck_2.
(R)-S-Lactoylglutathione <=> (R)-Lactate. (R)-S-Lactoylglutathione + H2O <=> Glutathione + (R)-Lactate (R01736, EC 3.1.2.6). Catalysed by hydroxyacylglutathione hydrolase: NCTC13071_01115.
O-Acetyl-L-homoserine <=> L-Homoserine. Acetyl-CoA + L-Homoserine <=> CoA + O-Acetyl-L-homoserine (R01776, EC 2.3.1.31). Catalysed by homoserine O-succinyltransferase/O-acetyltransferase: metA.
O-Acetyl-L-homoserine <=> L-Homocysteine. O-Acetyl-L-homoserine + Thiosulfate + Thioredoxin + H+ <=> L-Homocysteine + Sulfite + Thioredoxin disulfide + Acetate (R02026). Catalysed by O-acetylhomoserine (thiol)-lyase: mdeA.
Nicotinamide-beta-riboside <=> Nicotinamide. Nicotinamide-beta-riboside + Orthophosphate <=> Nicotinamide + alpha-D-Ribose 1-phosphate (R02294, EC 2.4.2.1). Catalysed by purine-nucleoside phosphorylase: punA.
Nicotinamide-beta-riboside <=> Nicotinamide D-ribonucleotide. Nicotinamide D-ribonucleotide + H2O <=> Nicotinamide-beta-riboside + Orthophosphate (R02323, EC 3.1.3.5). Catalysed by 5'-nucleotidase: yfkN_3; 5'/3'-nucleotidase: surE.
Nicotinamide D-ribonucleotide <=> NAD+. NAD+ + H2O <=> AMP + Nicotinamide D-ribonucleotide (R00103, EC 3.6.1.22). Catalysed by NAD+ diphosphatase: nudC.
Nicotinamide D-ribonucleotide <=> NAD+. ATP + Nicotinamide D-ribonucleotide <=> Diphosphate + NAD+ (R00137, EC 2.7.7.18). Catalysed by nicotinate-nucleotide adenylyltransferase: nadD.
Nicotinamide D-ribonucleotide <=> Nicotinate D-ribonucleotide. Nicotinamide D-ribonucleotide + H2O <=> Nicotinate D-ribonucleotide + Ammonia (R02322, EC 3.5.1.42). Catalysed by nicotinamide-nucleotide amidase: ygaD (NCTC13071_01742).
L-Rhamnose <=> L-Rhamnulose (R02437, EC 5.3.1.14). Catalysed by L-rhamnose isomerase: rhaA_1 (NCTC13071_01985), rhaA_2 (NCTC13071_02368).
L-Rhamnulose <=> L-Rhamnulose 1-phosphate. ATP + L-Rhamnulose <=> ADP + L-Rhamnulose 1-phosphate (R03014, EC 2.7.1.5). Catalysed by rhamnulokinase: rhaB.
L-Rhamnulose 1-phosphate <=> Glycerone phosphate. L-Rhamnulose 1-phosphate <=> Glycerone phosphate + (S)-Lactaldehyde (R02263, EC 4.1.2.19). Catalysed by rhamnulose-1-phosphate aldolase: rhaD.
Deoxycytidine <=> Deoxyuridine. Deoxycytidine + H2O <=> Deoxyuridine + Ammonia (R02485, EC 3.5.4.5). Catalysed by cytidine deaminase: cdd.
Deoxyuridine <=> dUMP. ATP + Deoxyuridine <=> ADP + dUMP (R02099, EC 2.7.1.21). Catalysed by thymidine kinase: tdk.
Deoxyuridine <=> dUMP. dUMP + H2O <=> Deoxyuridine + Orthophosphate (R02102, EC 3.1.3.5). Catalysed by 5'-nucleotidase: yfkN_3; 5'/3'-nucleotidase: surE.
Deoxyuridine <=> Uracil. Deoxyuridine + Orthophosphate <=> Uracil + 2-Deoxy-D-ribose 1-phosphate (R02484, EC 2.4.2.3, 2.4.2.1). Catalysed by uridine phosphorylase: udp; purine-nucleoside phosphorylase: punA.
N-Trimethyl-2-aminoethylphosphonate <=> CMP-N-trimethyl-2-aminoethylphosphonate. CTP + N-Trimethyl-2-aminoethylphosphonate <=> Diphosphate + CMP-N-trimethyl-2-aminoethylphosphonate (R02590, EC 2.7.7.15). Catalysed by choline-phosphate cytidylyltransferase: tagD.
beta-D-Fructose 6-phosphate <=> alpha-D-Glucose 6-phosphate. alpha-D-Glucose 6-phosphate <=> beta-D-Fructose 6-phosphate (R02740, EC 5.3.1.9). Catalysed by glucose-6-phosphate isomerase: pgi.
2-Deoxy-D-ribose 5-phosphate <=> D-Glyceraldehyde 3-phosphate. 2-Deoxy-D-ribose 5-phosphate <=> D-Glyceraldehyde 3-phosphate + Acetaldehyde (R01066, EC 4.1.2.4). Catalysed by deoxyribose-phosphate aldolase: deoC (NCTC13071_00513).
3-Oxoacyl-[acyl-carrier protein] <=> (3R)-3-Hydroxyacyl-[acyl-carrier protein]. (3R)-3-Hydroxyacyl-[acyl-carrier protein] + NADP+ <=> 3-Oxoacyl-[acyl-carrier protein] + NADPH + H+ (R02767, EC 1.1.1.100). Catalysed by 3-oxoacyl-[acyl-carrier protein] reductase: fabG_1, fabG_2.
(3R)-3-Hydroxyacyl-[acyl-carrier protein] <=> trans-2,3-Dehydroacyl-[acyl-carrier protein]. (3R)-3-Hydroxyacyl-[acyl-carrier protein] <=> trans-2,3-Dehydroacyl-[acyl-carrier protein] + H2O (R10208, EC 4.2.1.59). Catalysed by 3-hydroxyacyl-[acyl-carrier-protein] dehydratase: NCTC13071_01083; UDP-3-O-[3-hydroxymyristoyl] N-acetylglucosamine deacetylase / 3-hydroxyacyl-[acyl-carrier-protein] dehydratase: lpxC.
UDP-N-acetylmuramoyl-L-alanine <=> UDP-N-acetylmuramoyl-L-alanyl-D-glutamate. ATP + UDP-N-acetylmuramoyl-L-alanine + D-Glutamate <=> ADP + Orthophosphate + UDP-N-acetylmuramoyl-L-alanyl-D-glutamate (R02783, EC 6.3.2.9). Catalysed by UDP-N-acetylmuramoylalanine--D-glutamate ligase: murD (NCTC13071_02626).
UDP-N-acetylmuramoyl-L-alanyl-gamma-D-glutamyl-L-lysine <=> UDPMurNAc(oyl-L-Ala-D-gamma-Glu-L-Lys-D-Ala-D-Ala). ATP + UDP-N-acetylmuramoyl-L-alanyl-gamma-D-glutamyl-L-lysine + D-Alanyl-D-alanine <=> ADP + Orthophosphate + UDPMurNAc(oyl-L-Ala-D-gamma-Glu-L-Lys-D-Ala-D-Ala) (R04573, EC 6.3.2.10). Catalysed by Alr-MurF fusion protein: alr; UDP-N-acetylmuramoyl-tripeptide--D-alanyl-D-alanine ligase: murF.
UDPMurNAc(oyl-L-Ala-D-gamma-Glu-L-Lys-D-Ala-D-Ala) <=> MurAc(oyl-L-Ala-D-gamma-Glu-L-Lys-D-Ala-D-Ala)-diphospho-undecaprenol. UDPMurNAc(oyl-L-Ala-D-gamma-Glu-L-Lys-D-Ala-D-Ala) + di-trans,poly-cis-Undecaprenyl phosphate <=> UMP + MurAc(oyl-L-Ala-D-gamma-Glu-L-Lys-D-Ala-D-Ala)-diphospho-undecaprenol (R05629, EC 2.7.8.13). Catalysed by phospho-N-acetylmuramoyl-pentapeptide-transferase: mraY.
MurAc(oyl-L-Ala-D-gamma-Glu-L-Lys-D-Ala-D-Ala)-diphospho-undecaprenol <=> Undecaprenyl-diphospho-N-acetylmuramoyl-(N-acetylglucosamine)-L-alanyl-gamma-D-glutamyl-L-lysyl-D-alanyl-D-alanine. MurAc(oyl-L-Ala-D-gamma-Glu-L-Lys-D-Ala-D-Ala)-diphospho-undecaprenol + UDP-N-acetyl-alpha-D-glucosamine <=> Undecaprenyl-diphospho-N-acetylmuramoyl-(N-acetylglucosamine)-L-alanyl-gamma-D-glutamyl-L-lysyl-D-alanyl-D-alanine + UDP (R05662, EC 2.4.1.227). Catalysed by UDP-N-acetylglucosamine--N-acetylmuramyl-(pentapeptide) pyrophosphoryl-undecaprenol N-acetylglucosamine transferase: murG.
XTP <=> Xanthosine 5'-phosphate. XTP + H2O <=> Xanthosine 5'-phosphate + Diphosphate (R02720, EC 3.6.1.66). Catalysed by XTP/dITP diphosphohydrolase: NCTC13071_00775.
Pantetheine <=> Pantetheine 4'-phosphate. ATP + Pantetheine <=> ADP + Pantetheine 4'-phosphate (R02971, EC 2.7.1.33). Catalysed by type II pantothenate kinase: coaW.
UDP-N-acetylmuramoyl-L-alanine <=> UDP-N-acetylmuramate. ATP + UDP-N-acetylmuramate + L-Alanine <=> ADP + Orthophosphate + UDP-N-acetylmuramoyl-L-alanine (R03193, EC 6.3.2.8). Catalysed by UDP-N-acetylmuramate--alanine ligase: murC (NCTC13071_02629).
2',3'-Cyclic AMP <=> 3'-AMP. 2',3'-Cyclic AMP + H2O <=> 3'-AMP (R03537, EC 3.1.4.16). Catalysed by 2',3'-cyclic-nucleotide 2'-phosphodiesterase / 3'-nucleotidase: yfkN_1 (NCTC13071_01418), yfkN_2 (NCTC13071_01716).
3'-AMP <=> Adenosine. 3'-AMP + H2O <=> Adenosine + Orthophosphate (R01562, EC 3.1.3.6). Catalysed by 2',3'-cyclic-nucleotide 2'-phosphodiesterase / 3'-nucleotidase: yfkN_1, yfkN_2; 5'/3'-nucleotidase: surE.
2',3'-Cyclic UMP <=> 3'-UMP. 2',3'-Cyclic UMP + H2O <=> 3'-UMP (R03538, EC 3.1.4.16). Catalysed by 2',3'-cyclic-nucleotide 2'-phosphodiesterase / 3'-nucleotidase: yfkN_1, yfkN_2.
3'-UMP <=> Uridine. 3'-UMP + H2O <=> Uridine + Orthophosphate (R01877, EC 3.1.3.6). Catalysed by 2',3'-cyclic-nucleotide 2'-phosphodiesterase / 3'-nucleotidase: yfkN_1, yfkN_2; 5'/3'-nucleotidase: surE.
Carbamate <=> Carbamoyl phosphate. ATP + Carbamate <=> ADP + Carbamoyl phosphate (R01395, EC 6.3.5.5). Catalysed by carbamoyl-phosphate synthase large subunit: carB; carbamoyl-phosphate synthase small subunit: carA.
D-Allose 6-phosphate <=> D-Allulose 6-phosphate (R09030, EC 5.3.1.6). Catalysed by ribose 5-phosphate isomerase B: rpiB.
L-Selenocysteine <=> L-Alanine + Hydrogen selenide. L-Selenocysteine + Reduced acceptor <=> Hydrogen selenide + L-Alanine + Acceptor (R03599, EC 4.4.1.16). Catalysed by cysteine desulfurase / selenocysteine lyase: csd (NCTC13071_02611).
Glutaminyl-tRNA <=> L-Glutamine. ATP + L-Glutamine + tRNA(Gln) <=> AMP + Diphosphate + Glutaminyl-tRNA (R03652, EC 6.1.1.18). Catalysed by glutaminyl-tRNA synthetase: glnS (NCTC13071_01861).
2',3'-Cyclic CMP <=> 3'-CMP. 2',3'-Cyclic CMP + H2O <=> 3'-CMP (R03929, EC 3.1.4.16). Catalysed by 2',3'-cyclic-nucleotide 2'-phosphodiesterase / 3'-nucleotidase: yfkN_1, yfkN_2.
3'-CMP <=> Cytidine. 3'-CMP + H2O <=> Cytidine + Orthophosphate (R02370, EC 3.1.3.6). Catalysed by 2',3'-cyclic-nucleotide 2'-phosphodiesterase / 3'-nucleotidase: yfkN_1, yfkN_2; 5'/3'-nucleotidase: surE.
Globoside <=> alpha-D-Galactosyl-(1->4)-beta-D-galactosyl-(1->4)-beta-D-glucosyl-(1<->1)-ceramide. alpha-D-Galactosyl-(1->4)-beta-D-galactosyl-(1->4)-beta-D-glucosyl-(1<->1)-ceramide + N-Acetyl-D-galactosamine <=> Globoside + H2O (R04184, EC 3.2.1.52). Catalysed by hexosaminidase: exo_I_1, exo_I_2, exo_I_3.
alpha-D-Galactosyl-(1->4)-beta-D-galactosyl-(1->4)-beta-D-glucosyl-(1<->1)-ceramide <=> Lactosylceramide. alpha-D-Galactosyl-(1->4)-beta-D-galactosyl-(1->4)-beta-D-glucosyl-(1<->1)-ceramide + H2O <=> D-Galactose + Lactosylceramide (R03618, EC 3.2.1.22). Catalysed by alpha-galactosidase: agaA.
N-Acetyl-D-galactosaminyl-(N-acetylneuraminyl)-D-galactosyl-D-glucosylceramide <=> GM3. N-Acetyl-D-galactosaminyl-(N-acetylneuraminyl)-D-galactosyl-D-glucosylceramide + H2O <=> GM3 + N-Acetyl-D-galactosamine (R04586, EC 3.2.1.52). Catalysed by hexosaminidase: exo_I_1, exo_I_2, exo_I_3.
GM3 <=> Lactosylceramide. Lactosylceramide + N-Acetylneuraminate <=> GM3 + H2O (R03491, EC 3.2.1.18). Catalysed by sialidase-1: NCTC13071_00179.
L-Selenocystathionine <=> Selenohomocysteine. L-Selenocystathionine + H2O <=> Selenohomocysteine + Ammonia + Pyruvate (R04941, EC 4.4.1.13). Catalysed by cysteine-S-conjugate beta-lyase: patB.
L-Selenomethionine <=> Selenomethionyl-tRNA(Met). ATP + L-Selenomethionine + tRNA(Met) <=> AMP + Diphosphate + Selenomethionyl-tRNA(Met) (R04773, EC 6.1.1.10). Catalysed by methionyl-tRNA synthetase: metG (NCTC13071_00597).
GA2 <=> Lactosylceramide. GA2 + H2O <=> Lactosylceramide + N-Acetyl-D-galactosamine (R03492, EC 3.2.1.52). Catalysed by hexosaminidase: exo_I_1, exo_I_2, exo_I_3.
2',3'-Cyclic GMP <=> Guanosine 3'-phosphate. 2',3'-Cyclic GMP + H2O <=> Guanosine 3'-phosphate (R05135, EC 3.1.4.16). Catalysed by 2',3'-cyclic-nucleotide 2'-phosphodiesterase / 3'-nucleotidase: yfkN_1, yfkN_2.
Guanosine 3'-phosphate <=> Guanosine. Guanosine 3'-phosphate + H2O <=> Guanosine + Orthophosphate (R02148, EC 3.1.3.6). Catalysed by 2',3'-cyclic-nucleotide 2'-phosphodiesterase / 3'-nucleotidase: yfkN_1, yfkN_2; 5'/3'-nucleotidase: surE.
Linamarin <=> Acetone cyanohydrin. Linamarin + H2O <=> Acetone cyanohydrin + beta-D-Glucose (R10040, EC 3.2.1.21). Catalysed by beta-glucosidase: bglX, bglB_1, bglB_2, bglB_3, bglB_4, bglB_5, bglB_6.
L-Allothreonine <=> L-2-Amino-3-oxobutanoic acid. L-Allothreonine + NADP+ <=> L-2-Amino-3-oxobutanoic acid + NADPH + H+ (R10851, EC 1.1.1.381). Catalysed by 3-hydroxy acid dehydrogenase / malonic semialdehyde reductase: ydfG.
(S)-2-Aminobutanoate <=> 2-Oxobutanoate. (S)-2-Aminobutanoate + 2-Oxoglutarate <=> 2-Oxobutanoate + L-Glutamate (R10991, EC 2.6.1.42). Catalysed by branched-chain amino acid aminotransferase: ilvE.
H. pylori KDO2-lipid IVA <=> Stearoyl-KDO2-lipid IVA. Octadecanoyl-[acyl-carrier protein] + H. pylori KDO2-lipid IVA <=> Stearoyl-KDO2-lipid IVA + Acyl-carrier protein (R12193, EC 2.3.1.-). Catalysed by Kdo2-lipid IVA lauroyltransferase/acyltransferase: NCTC13071_00549.
Daidzin <=> Daidzein. Daidzin + H2O <=> Daidzein + beta-D-Glucose (R13051, EC 3.2.1.21). Catalysed by beta-glucosidase: bglX, bglB_1, bglB_2, bglB_3, bglB_4, bglB_5, bglB_6.
Acyl-[acyl-carrier protein] + Malonyl-[acyl-carrier protein] <=> 3-Oxoacyl-[acyl-carrier protein] + CO2 + Acyl-carrier protein (R02768, EC 2.3.1.179, 2.3.1.41). Catalysed by 3-oxoacyl-[acyl-carrier-protein] synthase I: fabB; 3-oxoacyl-[acyl-carrier-protein] synthase II: fabF_1, fabF_3.

Other genes on the map
atpB (NCTC13071_01322): F-ATPase subunit 6 [K02108]
atpF (NCTC13071_01324): F-type ATPase subunit b [K02109]
atpE (NCTC13071_01323): Lipid-binding protein [K02110]
atpA (NCTC13071_01326): ATP synthase subunit alpha [K02111; EC 7.1.2.2, 7.2.2.1]
atpD (NCTC13071_01319): ATP synthase subunit beta, sodium ion specific [K02112; EC 7.1.2.2, 7.2.2.1]
atpH (NCTC13071_01325): F-type ATPase subunit delta [K02113]
atpC (NCTC13071_01320): F-ATPase epsilon subunit [K02114]
atpG (NCTC13071_01327): F-ATPase gamma subunit [K02115]
nagB_1 (NCTC13071_00187): Glucosamine-6-phosphate deaminase 1 [K02564; EC 3.5.99.6]
nagB_2 (NCTC13071_00188): Glucosamine-6-phosphate deaminase [K02564; EC 3.5.99.6]
penA (NCTC13071_02623): Penicillin-binding protein 2 [K03587; EC 3.4.16.4]
mrcA_3 (NCTC13071_01619): Penicillin-binding protein 1A [K03814; EC 2.4.99.28]
yjlD (NCTC13071_02723): NADH dehydrogenase-like protein yjlD [K03885; EC 1.6.5.9]
mrcA_1 (NCTC13071_01489): Penicillin-binding protein 1A [K05366; EC 2.4.99.28, 3.4.16.4]
mrcA_2 (NCTC13071_01550): Penicillin-binding protein 1A [K05366; EC 2.4.99.28, 3.4.16.4]
pbpA (NCTC13071_02286): Penicillin-binding protein A [K05515; EC 3.4.16.4]
dacC (NCTC13071_00265): D-alanyl-D-alanine carboxypeptidase dacC precursor [K07259; EC 3.4.16.4, 3.4.21.-]
dacB (NCTC13071_00636): D-alanyl-D-alanine carboxypeptidase dacB precursor [K07259; EC 3.4.16.4, 3.4.21.-]
galE_1 (NCTC13071_00544): UDP-glucose 4-epimerase [K28561; EC 1.-.-.-]

Modules complete in this genome
Lysine biosynthesis, DAP dehydrogenase pathway, aspartate => lysine (M00526)
Valine/isoleucine biosynthesis, pyruvate => valine / 2-oxobutanoate => isoleucine (M00019)
Serine biosynthesis, glycerate-3P => serine (M00020)
Cysteine biosynthesis, serine => cysteine (M00021)
Tetrahydrofolate biosynthesis, GTP => THF (M00126)
De novo pyrimidine biosynthesis, glutamine (+ PRPP) => UMP (M00051)
beta-Oxidation, acyl-CoA synthesis (M00086)
Glucuronate degradation, glucuronate => pyruvate + glyceraldehyde-3P (M00061)
CMP-KDO biosynthesis, ribulose-5P => CMP-KDO (M00063)
C1-unit interconversion, prokaryotes (M00140)
PRPP biosynthesis, ribose-5P => PRPP (M00005)
Coenzyme A biosynthesis, pantothenate => CoA (M00120)
Isoleucine biosynthesis, threonine => 2-oxobutanoate => isoleucine (M00570)
Galacturonate degradation, bacteria, galacturonate => pyruvate + glyceraldehyde-3P (M00631)
F-type ATPase, prokaryotes and chloroplasts (M00157)
Phosphate acetyltransferase-acetate kinase pathway, acetyl-CoA => acetate (M00579)
Fatty acid biosynthesis, elongation (M00083)
Pyruvate oxidation, pyruvate => acetyl-CoA (M00307)
Phosphatidylethanolamine (PE) biosynthesis, PA => PS => PE (M00093)
CAM (Crassulacean acid metabolism), light (M00169)
Glycogen degradation, glycogen => glucose-6P (M00855)
dTDP-L-Rha biosynthesis, Glc-1P => dTDP-L-Rha (M00793)
Pyridoxal phosphate biosynthesis, R5P + glyceraldehyde-3P + glutamine => pyridoxal-P (M00916)
GDP-L-Fuc biosynthesis, GDP-Man => GDP-L-Fuc (M01016)
PreQ1 biosynthesis, GTP => 7-Aminomethyl-7-deazaguanine (M00988)
UDP-Galf biosynthesis, UDP-Glc => UDP-Galf (M01004)
GDP-Man biosynthesis, Fru-6P => GDP-Man (M01000)

Related pathways
Glycolysis / Gluconeogenesis; Citrate cycle (TCA cycle); Pentose phosphate pathway; Pentose and glucuronate interconversions; Fructose and mannose metabolism; Galactose metabolism; Ascorbate and aldarate metabolism; Fatty acid biosynthesis; Ubiquinone and other terpenoid-quinone biosynthesis; Oxidative phosphorylation; Arginine biosynthesis; Purine metabolism; Pyrimidine metabolism; Alanine, aspartate and glutamate metabolism; Glycine, serine and threonine metabolism; Monobactam biosynthesis; Cysteine and methionine metabolism; Valine, leucine and isoleucine degradation; Valine, leucine and isoleucine biosynthesis; Lysine biosynthesis; Arginine and proline metabolism; Tyrosine metabolism; Phenylalanine metabolism; Phenylalanine, tyrosine and tryptophan biosynthesis; Novobiocin biosynthesis; beta-Alanine metabolism; Taurine and hypotaurine metabolism; Phosphonate and phosphinate metabolism; Selenocompound metabolism; Cyanoamino acid metabolism; D-Amino acid metabolism; Glutathione metabolism; Starch and sucrose metabolism; Other glycan degradation; Amino sugar and nucleotide sugar metabolism; Streptomycin biosynthesis; Polyketide sugar unit biosynthesis; Acarbose and validamycin biosynthesis; Lipopolysaccharide biosynthesis; O-Antigen nucleotide sugar biosynthesis; O-Antigen repeat unit biosynthesis; Exopolysaccharide biosynthesis; Peptidoglycan biosynthesis; Teichoic acid biosynthesis; Glycerolipid metabolism; Glycerophospholipid metabolism; Sphingolipid metabolism; Pyruvate metabolism; Glyoxylate and dicarboxylate metabolism; Propanoate metabolism; Butanoate metabolism; One carbon pool by folate; Methane metabolism; Carbon fixation by Calvin cycle; Other carbon fixation pathways; Thiamine metabolism; Riboflavin metabolism; Vitamin B6 metabolism; Nicotinate and nicotinamide metabolism; Pantothenate and CoA biosynthesis; Biotin metabolism; Folate biosynthesis; Porphyrin metabolism; Terpenoid backbone biosynthesis; Nitrogen metabolism; Sulfur metabolism; Degradation of flavonoids; Biosynthesis of various plant secondary metabolites
